One subsystem of NT5049 (franciscozorrilla/melanie_screen_GEMs), a genome-scale metabolic model of an organism or community that the file does not name: 4 reactions and 1 gene.
The model file names no subsystems; reactions are grouped by the subsystem or pathway that their identifiers have in BiGG, VMH, KEGG or MetaCyc, so a group may be only a fragment of its pathway.

reaction | equation | compartment | EC | gene rule | PMID
3  nucleotidase  3  AMP | H2O + 3'-AMP => Adenosine + Phosphate | cytosol | 3.1.3.6 | NZ_LR699004_1_3062 | -
3  nucleotidase  3  UMP | H2O + 3'-UMP => Phosphate + Uridine | cytosol | 3.1.3.6 | NZ_LR699004_1_3062 | -
3  nucleotidase  3  cMP | H2O + 3'-cmp => Cytidine + Phosphate | cytosol | 3.1.3.6 | NZ_LR699004_1_3062 | -
3  nucleotidase  guanosine 3  phosphate | H2O + 3'-GMP => Guanosine + Phosphate | cytosol | 3.1.3.6 | NZ_LR699004_1_3062 | -

Subsystem: Nucleotides and nucleic acids